One subsystem of AGORA2 Staphylococcus aureus subsp aureus TW20, a genome-scale metabolic model of Staphylococcus aureus subsp aureus TW20, version 2.01: 13 reactions and 16 genes.

- N-acetylneuraminate -> N-acetyl-D-mannosamine + Pyruvate in the cytosol. N-Acetylneuraminate lyase (EC 4.1.3.3), encoded by SATW20_RS01680.
- N-acetyl-D-mannosamine + ATP -> N-acetyl-D-mannosamine 6-phosphate(2-) + ADP + H+ in the cytosol. N-Acetyl-D-Mannosamine Kinase (EC 2.7.1.60), encoded by SATW20_RS01685.
- N-acetyl-D-mannosamine 6-phosphate(2-) <-> N-acetyl-D-glucosamine 6-phosphate(2-) in the cytosol. N-acetylmannosamine 6-phosphate epimerase (EC 5.1.3.9), encoded by SATW20_RS01695.
- N-acetyl-D-glucosamine 6-phosphate(2-) + H2O -> Acetate + D-Glucosamine 6-phosphate in the cytosol. N-Acetylglucosamine-6-Phosphate Deacetylase (EC 3.5.1.25), encoded by SATW20_RS04140.
- D-Glucosamine 6-phosphate + H2O -> D-Fructose 6-phosphate + Ammonium in the cytosol. Glucosamine-6-Phosphate Deaminase (EC 3.5.99.6), encoded by SATW20_RS03415.
- D-Fructose 6-phosphate + L-glutamine -> D-Glucosamine 6-phosphate + L-glutamate in the cytosol. Glutamine-Fructose-6-Phosphate Transaminase (EC 2.6.1.16), encoded by 663951.4.2427.peg.
- H2O + UDP-N-acetyl-alpha-D-glucosamine(2-) <-> N-acetyl-D-mannosamine + H+ + UDP in the cytosol. UDP-N-acetyl-D-glucosamine 2-epimerase (Hydrolysis) (EC 3.2.1.183, 5.1.3.14, 5.1.3.7), encoded by SATW20_RS12285 or SATW20_RS00900 or SATW20_RS00855.
- N-Acetyl-D-glucosamine 1-phosphate + H+ + UTP -> Diphosphate + UDP-N-acetyl-alpha-D-glucosamine(2-) in the cytosol. UDP-N-Acetylglucosamine Diphosphorylase (EC 2.7.7.23), encoded by 663951.4.596_5_4.peg.
- UDP-N-acetyl-alpha-D-glucosamine(2-) <-> UDP-N-acetyl-D-mannosamine in the cytosol. UDP-N-acetylglucosamine 2-epimerase (EC 5.1.3.14), encoded by SATW20_RS12285 or SATW20_RS00900 or SATW20_RS00855.
- UDP-N-acetyl-D-mannosamine + Undecaprenyl diphospho N-acetyl-glucosamine <-> N-Acetyl-beta-D-mannosaminyl-1,4-N-acetyl-D- glucosaminyldiphosphoundecaprenol + H+ + UDP in the cytosol. beta-1,4-N-acetylmannosaminyltransferase (EC 2.4.1.187), encoded by SATW20_RS03795.
- H2O + 2 NAD+ + UDP-N-acetyl-D-mannosamine -> 3 H+ + 2 NADH + UDP-N-acetyl-D-mannosaminouronate in the cytosol. UDP-N-acetyl-D-mannosamine oxidoreductase (EC 1.1.1.336), encoded by SATW20_RS00895.
- UDP-N-acetyl-alpha-D-glucosamine(2-) <-> UDP-N-acetyl-D-galactosamine(2-) in the cytosol. UDP-N-Acetylglucosamine 4-Epimerase (EC 5.1.3.7), encoded by SATW20_RS00890 or SATW20_RS00715.
- Phosphoenolpyruvate + UDP-N-acetyl-alpha-D-glucosamine(2-) <-> phosphate + UDP-N-acetyl-3-O-(1-carboxyvinyl)-D-glucosamine in the cytosol. UDP-N-acetylglucosamine 1-carboxyvinyltransferase (EC 2.5.1.7), encoded by SATW20_RS12225 or SATW20_RS12350.

Genes: SATW20_RS01680, SATW20_RS04140, SATW20_RS01695, SATW20_RS01685, SATW20_RS03415, 663951.4.2427.peg, SATW20_RS03795, SATW20_RS00895, SATW20_RS12285, SATW20_RS00900, SATW20_RS00855, SATW20_RS00890, SATW20_RS00715, SATW20_RS12225, SATW20_RS12350, 663951.4.596_5_4.peg

Subsystem: Aminosugar metabolism